Threonine and Lysine Metabolism in Escherichia coli (genome 562.13958)
Subsystem of BiGGr 562_13958, a genome-scale metabolic model of Escherichia coli (genome 562.13958). It holds 19 reactions and 25 genes.
The model file names no subsystems; reactions are grouped by the subsystem or pathway that their identifiers have in BiGG, VMH, KEGG or MetaCyc, so a group may be only a fragment of its pathway.

reaction | equation | compartment | EC | gene rule | PMID
SDPDS: succinyl-diaminopimelate desuccinylase | H2O + N-(3-carboxylatopropionyl)-LL-2,6-diaminopimelate(2-) -> (2S,6S)-2,6-diaminopimelic acid dizwitterion + succinate(2-) | cytosol | 3.5.1.18 | ADJIJLNK_02465 | -
DAPE: diaminopimelate epimerase | (2S,6S)-2,6-diaminopimelic acid dizwitterion <-> meso-2,6-diaminopimelic acid dizwitterion | cytosol | 5.1.1.7 | ADJIJLNK_03798 | -
DAPDC: diaminopimelate decarboxylase | meso-2,6-diaminopimelic acid dizwitterion + hydron -> CO2 + L-lysinium(1+) | cytosol | 4.1.1.20 | ADJIJLNK_02829 | -
LYSAM: lysine 2,3-aminomutase | L-lysinium(1+) <-> (3S)-3,6-diammoniohexanoate | cytosol | 5.4.3.2 | ADJIJLNK_04142 | -
LYSDC: lysine decarboxylase | hydron + L-lysinium(1+) -> cadaverine(2+) + CO2 | cytosol | 4.1.1.18 | ADJIJLNK_00181 or ADJIJLNK_04127 | -
HSK: homoserine kinase | ATP(4-) + L-homoserine -> ADP(3-) + hydron + O-phosphonato-L-homoserine(2-) | cytosol | 2.7.1.39 | ADJIJLNK_00002 | -
ASPK: aspartate kinase | L-aspartate(1-) + ATP(4-) <-> 4-phosphonato-L-aspartic acid(2-) + ADP(3-) | cytosol | 2.7.2.4 | ADJIJLNK_00001 or ADJIJLNK_03929 or ADJIJLNK_04013 | -
ASAD: aspartate-semialdehyde dehydrogenase | L-aspartic acid 4-semialdehyde + NADP(3-) + phosphate <-> 4-phosphonato-L-aspartic acid(2-) + hydron + NADPH(4-) | cytosol | 1.2.1.11 | ADJIJLNK_03413 | -
DHDPRy: dihydrodipicolinate reductase (NADPH) | (S)-2,3-dihydrodipicolinate(2-) + hydron + NADPH(4-) -> NADP(3-) + (S)-2,3,4,5-tetrahydrodipicolinate(2-) | cytosol | 1.3.1.26 | ADJIJLNK_00028 | -
HSDy: homoserine dehydrogenase (NADPH) | L-homoserine + NADP(3-) <-> L-aspartic acid 4-semialdehyde + hydron + NADPH(4-) | cytosol | 1.1.1.3 | ADJIJLNK_03929 or ADJIJLNK_00001 | -
DHDPS: dihydrodipicolinate synthase | L-aspartic acid 4-semialdehyde + pyruvate -> (S)-2,3-dihydrodipicolinate(2-) + 2 H2O + hydron | cytosol | - | ADJIJLNK_02473 | -
ATHRDHr: L-allo-threonine dehydrogenase | L-allothreonine zwitterion + NADP(3-) <-> L-2-amino-3-oxobutanoic acid + hydron + NADPH(4-) | cytosol | 1.1.1.381 | ADJIJLNK_01539 | -
AOBUTDs: L-2-amino-3-oxobutanoate decarboxylation (spontaneous) | L-2-amino-3-oxobutanoic acid + hydron -> ammonioacetone + CO2 | cytosol | 1.1.1.381 | none (spontaneous) | -
APPLDHr: aminopropanol dehydrogenase reversible | ammonioacetone + hydron + NADH(2-) <-> (2R)-2-hydroxypropylammonium + NAD(1-) | cytosol | 1.1.1.75, 2.3.1.37 | ADJIJLNK_03934 | -
THDPS: tetrahydrodipicolinate succinylase | H2O + succinyl-CoA(5-) + (S)-2,3,4,5-tetrahydrodipicolinate(2-) -> coenzyme A(4-) + L-2-succinylamino-6-oxoheptanedioate(3-) | cytosol | 2.3.1.117 | ADJIJLNK_00160 | -
SDPTA: succinyldiaminopimelate transaminase | 2-oxoglutarate(2-) + N-(3-carboxylatopropionyl)-LL-2,6-diaminopimelate(2-) <-> L-glutamate(1-) + L-2-succinylamino-6-oxoheptanedioate(3-) | cytosol | 2.6.1.17 | ADJIJLNK_03341 or ADJIJLNK_01329 or ADJIJLNK_01751 or ADJIJLNK_02650 or ADJIJLNK_00955 | -
PTHRpp: phospho-L-threonine phosphatase (periplasmic) | H2O + O-phosphonato-L-threonine(2-) -> phosphate + L-threonine zwitterion | periplasm | 3.1.3 | ADJIJLNK_04048 or ADJIJLNK_00381 | -
THRA2: L-allo-Threonine Aldolase | L-allothreonine zwitterion -> acetaldehyde + glycine | cytosol | - | ADJIJLNK_02547 or ADJIJLNK_00918 | -
THRA: Threonine aldolase | L-threonine zwitterion -> acetaldehyde + glycine | cytosol | 4.1.2.48, 4.1.2.5 | ADJIJLNK_02547 or ADJIJLNK_00918 | -